AGORA2 Campylobacter jejuni subsp jejuni 1336: Glutamate metabolism
Organism: Campylobacter jejuni subsp jejuni 1336
9 reactions and 12 genes.

1. D-Glutamate hydro-lyase (cyclizing) (GLUHL)
   D-Glutamate <-> 5-Oxo-D-proline + H2O  (cytosol)
   Genes: C1336_RS06615

2. glutamate racemase (GLUR), EC 5.1.1.3
   D-Glutamate <-> L-glutamate  (cytosol)
   Genes: 683082.3.1314.peg

3. ATP:L-glutamate 1-phosphotransferase (G1PT)
   ATP + L-glutamate + H+ <-> ADP + L-Glutamyl 1-phosphate  (cytosol)
   Genes: C1336_RS01225 or WP_002862069.1

4. Glutamine Synthetase (GLNS), EC 6.3.1.2
   ATP + L-glutamate + Ammonium -> ADP + L-glutamine + H+ + phosphate  (cytosol)
   Genes: 683082.3.144_18.peg

5. L-Glutamate:NADP+ oxidoreductase (transaminating) (GLUOX), EC 1.4.1.13
   2 L-glutamate + NADP+ <-> 2-Oxoglutarate + L-glutamine + H+ + NADPH  (cytosol)
   Genes: C1336_RS07970 and C1336_RS07960

6. glutamate synthase (NADH2) (GLUSx), EC 1.4.1.13
   2-Oxoglutarate + L-glutamine + H+ + NADH -> 2 L-glutamate + NAD+  (cytosol)
   Genes: 683082.3.50_1.peg or 683082.3.52_2.peg

7. Glutamate Decarboxylase (GLUDC), EC 4.1.1.15
   L-glutamate + H+ -> 4-Aminobutanoate + CO2  (cytosol)
   Genes: C1336_RS04670 or WP_032581867.1

8. 1-pyrroline-5-carboxylate dehydrogenase (P5CD), EC 1.5.1.12
   1-Pyrroline-5-carboxylate + 2 H2O + NAD+ -> L-glutamate + H+ + NADH  (cytosol)
   Genes: C1336_RS00800

9. 1-pyrroline-5-carboxylate dehydrogenase (PUTA3), EC 1.5.1.12
   L-Glutamate 5-semialdehyde + H2O + NAD+ -> L-glutamate + 2 H+ + NADH  (cytosol)
   Genes: C1336_RS00800